blankName (saracardoso/Metabolic_Models): Xenobiotics metabolism
Organism: Homo sapiens
122 reactions and 98 genes.

1. MAR06992, EC 1.14.14.1
   benzo[a]pyrene + H+ + NADPH + O2 → benzo[a]pyrene-9,10-oxide + H2O + NADP+  (cytosol)
   Genes: CYP3A43 or CYP3A5 or CYP2C18 or CYP1B1 or CYP2C9 or CYP2C8 or CYP1A1 or CYP3A4 or CYP3A7 or CYP2C19 or CYP3A7-CYP3A51P

2. MAR06997
   benzo[a]pyrene-9,10-oxide → 9-hydroxybenzo[a]pyrene  (cytosol)

3. MAR07000, EC 1.14.14.1
   9-hydroxybenzo[a]pyrene + H+ + NADPH + O2 → 9-hydroxybenzo[a]pyrene-4,5-oxide + H2O + NADP+  (cytosol)
   Genes: CYP3A43 or CYP3A5 or CYP2C18 or CYP1B1 or CYP2C9 or CYP2C8 or CYP1A1 or CYP3A4 or CYP3A7 or CYP2C19 or CYP3A7-CYP3A51P

4. MAR06993, EC 1.14.14.1
   benzo[a]pyrene + H+ + NADPH + O2 → benzo[a]pyrene-7,8-oxide + H2O + NADP+  (cytosol)
   Genes: CYP3A43 or CYP3A5 or CYP2C18 or CYP1B1 or CYP2C9 or CYP2C8 or CYP1A1 or CYP3A4 or CYP3A7 or CYP2C19 or CYP3A7-CYP3A51P

5. MAR06996, EC 3.3.2.9
   benzo[a]pyrene-7,8-oxide + H2O ⇌ benzo[a]pyrene-7,8-diol  (cytosol)
   Genes: EPHX1

6. MAR06998, EC 2.5.1.18
   benzo[a]pyrene-7,8-diol + GSH + H+ → 7,8-dihydro-7-hydroxy-8-S-glutathionyl-benzo[a]pyrene + H2O  (cytosol)
   Genes: MGST1 or GSTO2 or GSTP1 or MGST2 or GSTT2 or GSTM1 or GSTM5 or GSTM3 or MGST3 or GSTO1 or GSTM4 or GSTA4 or GSTA3 or GSTA5 or GSTK1 or GSTM2 or GSTA1 or GSTA2

7. MAR06999, EC 1.14.14.1
   benzo[a]pyrene-7,8-diol + H+ + NADPH + O2 → benzo[a]pyrene-7,8-dihydrodiol-9,10-oxide + H2O + NADP+  (cytosol)
   Genes: CYP3A43 or CYP3A5 or CYP2C18 or CYP1B1 or CYP2C9 or CYP2C8 or CYP1A1 or CYP3A4 or CYP3A7 or CYP2C19 or CYP3A7-CYP3A51P

8. MAR06994, EC 1.14.14.1
   benzo[a]pyrene + H+ + NADPH + O2 → benzo[a]pyrene-4,5-oxide + H2O + NADP+  (cytosol)
   Genes: CYP3A43 or CYP3A5 or CYP2C18 or CYP1B1 or CYP2C9 or CYP2C8 or CYP1A1 or CYP3A4 or CYP3A7 or CYP2C19 or CYP3A7-CYP3A51P

9. MAR06995, EC 2.5.1.18
   4,5-dihydro-4-hydroxy-5-S-glutathionyl-benzo[a]pyrene ⇌ benzo[a]pyrene-4,5-oxide + GSH + H+  (cytosol)
   Genes: MGST1 or GSTO2 or GSTP1 or MGST2 or GSTT2 or GSTM1 or GSTM5 or GSTM3 or MGST3 or GSTO1 or GSTM4 or GSTA4 or GSTA3 or GSTA5 or GSTK1 or GSTM2 or GSTA1 or GSTA2

10. MAR07003, EC 2.5.1.18
   (1R,2S)-naphthalene 1,2-oxide + GSH → (1R)-hydroxy-(2R)-glutathionyl-1,2-dihydronaphthalene + H+  (cytosol)
   Genes: MGST1 or GSTO2 or GSTP1 or MGST2 or GSTT2 or GSTM1 or GSTM5 or GSTM3 or MGST3 or GSTO1 or GSTM4 or GSTA4 or GSTA3 or GSTA5 or GSTK1 or GSTM2 or GSTA1 or GSTA2

11. MAR07013, EC 2.5.1.18
   (1S,2R)-naphthalene 1,2-oxide + GSH → (1S)-hydroxy-(2S)-glutathionyl-1,2-dihydronaphthalene + H+  (cytosol)
   Genes: MGST1 or GSTO2 or GSTP1 or MGST2 or GSTT2 or GSTM1 or GSTM5 or GSTM3 or MGST3 or GSTO1 or GSTM4 or GSTA4 or GSTA3 or GSTA5 or GSTK1 or GSTM2 or GSTA1 or GSTA2

12. MAR07022, EC 2.5.1.18
   aflatoxin B1-exo-8,9-epoxide + GSH + H+ → aflatoxin B1-exo-8,9-epoxide-GSH  (cytosol)
   Genes: MGST1 or GSTO2 or GSTP1 or MGST2 or GSTT2 or GSTM1 or GSTM5 or GSTM3 or MGST3 or GSTO1 or GSTM4 or GSTA4 or GSTA3 or GSTA5 or GSTK1 or GSTM2 or GSTA1 or GSTA2

13. MAR07029, EC 2.5.1.18
   GSH + trichloroethene → hydrochloride + S-(1,2-dichlorovinyl)glutathione  (cytosol)
   Genes: MGST1 or GSTO2 or GSTP1 or MGST2 or GSTT2 or GSTM1 or GSTM5 or GSTM3 or MGST3 or GSTO1 or GSTM4 or GSTA4 or GSTA3 or GSTA5 or GSTK1 or GSTM2 or GSTA1 or GSTA2

14. MAR07041, EC 2.5.1.18
   bromobenzene-3,4-oxide + GSH + H+ → 3,4-dihydro-3-hydroxy-4-S-glutathionyl bromobenzene  (cytosol)
   Genes: MGST1 or GSTO2 or GSTP1 or MGST2 or GSTT2 or GSTM1 or GSTM5 or GSTM3 or MGST3 or GSTO1 or GSTM4 or GSTA4 or GSTA3 or GSTA5 or GSTK1 or GSTM2 or GSTA1 or GSTA2

15. MAR07050, EC 2.5.1.18
   bromobenzene-2,3-oxide + GSH + H+ → 2,3-dihydro-2-S-glutathionyl-3-hydroxy bromobenzene  (cytosol)
   Genes: MGST1 or GSTO2 or GSTP1 or MGST2 or GSTT2 or GSTM1 or GSTM5 or GSTM3 or MGST3 or GSTO1 or GSTM4 or GSTA4 or GSTA3 or GSTA5 or GSTK1 or GSTM2 or GSTA1 or GSTA2

16. MAR07079, EC 2.5.1.18
   1-nitronaphthalene-5,6-oxide + GSH + H+ → 1-nitro-5-hydroxy-6-glutathionyl-5,6-dihydronaphthalene  (cytosol)
   Genes: MGST1 or GSTO2 or GSTP1 or MGST2 or GSTT2 or GSTM1 or GSTM5 or GSTM3 or MGST3 or GSTO1 or GSTM4 or GSTA4 or GSTA3 or GSTA5 or GSTK1 or GSTM2 or GSTA1 or GSTA2

17. MAR07080, EC 2.5.1.18
   1-nitronaphthalene-5,6-oxide + GSH + H+ → 1-nitro-5-glutathionyl-6-hydroxy-5,6-dihydronaphthalene  (cytosol)
   Genes: MGST1 or GSTO2 or GSTP1 or MGST2 or GSTT2 or GSTM1 or GSTM5 or GSTM3 or MGST3 or GSTO1 or GSTM4 or GSTA4 or GSTA3 or GSTA5 or GSTK1 or GSTM2 or GSTA1 or GSTA2

18. MAR07083, EC 2.5.1.18
   1-nitronaphthalene-7,8-oxide + GSH + H+ → 1-nitro-7-hydroxy-8-glutathionyl-7,8-dihydronaphthalene  (cytosol)
   Genes: MGST1 or GSTO2 or GSTP1 or MGST2 or GSTT2 or GSTM1 or GSTM5 or GSTM3 or MGST3 or GSTO1 or GSTM4 or GSTA4 or GSTA3 or GSTA5 or GSTK1 or GSTM2 or GSTA1 or GSTA2

19. MAR07084, EC 2.5.1.18
   1-nitronaphthalene-7,8-oxide + GSH + H+ → 1-nitro-7-glutathionyl-8-hydroxy-7,8-dihydronaphthalene  (cytosol)
   Genes: MGST1 or GSTO2 or GSTP1 or MGST2 or GSTT2 or GSTM1 or GSTM5 or GSTM3 or MGST3 or GSTO1 or GSTM4 or GSTA4 or GSTA3 or GSTA5 or GSTK1 or GSTM2 or GSTA1 or GSTA2

20. MAR07089, EC 2.5.1.18
   2,2-dichloroacetaldehyde + GSH + H+ → S-(2,2-dichloro-1-hydroxy)ethyl glutathione  (cytosol)
   Genes: MGST1 or GSTO2 or GSTP1 or MGST2 or GSTT2 or GSTM1 or GSTM5 or GSTM3 or MGST3 or GSTO1 or GSTM4 or GSTA4 or GSTA3 or GSTA5 or GSTK1 or GSTM2 or GSTA1 or GSTA2

21. MAR07100, EC 2.5.1.18
   2-bromoacetaldehyde + GSH → 2 H+ + hydrobromic acid + S-(formylmethyl)glutathione  (cytosol)
   Genes: MGST1 or GSTO2 or GSTP1 or MGST2 or GSTT2 or GSTM1 or GSTM5 or GSTM3 or MGST3 or GSTO1 or GSTM4 or GSTA4 or GSTA3 or GSTA5 or GSTK1 or GSTM2 or GSTA1 or GSTA2 Closed in the default model.

22. MAR07106
   3 H+ + S-(formylmethyl)glutathione → S-(2-hydroxyethyl)glutathione  (cytosol) Closed in the default model.

23. MAR07103
   1,2-dibromoethane + GSH → glutathione episulfonium ion + 2 H+ + 2 hydrobromic acid  (cytosol)
   Genes: MGST1 or GSTO2 or GSTP1 or MGST2 or GSTT2 or GSTT2B or GSTM1 or GSTM5 or GSTM3 or MGST3 or GSTO1 or GSTM4 or GSTA4 or GSTA3 or GSTA5 or GSTK1 or GSTM2 or GSTA1 or GSTA2

24. MAR07104
   glutathione episulfonium ion + H2O → S-(2-hydroxyethyl)glutathione  (cytosol)

25. MAR07001, EC 1.14.14.1
   H+ + NADPH + naphthalene + O2 → (1R,2S)-naphthalene 1,2-oxide + H2O + NADP+  (cytosol)
   Genes: CYP3A43 or CYP3A5 or CYP2C18 or CYP1B1 or CYP2C9 or CYP2C8 or CYP1A1 or CYP3A4 or CYP3A7 or CYP2C19 or CYP3A7-CYP3A51P Closed in the default model.

26. MAR07004, EC 3.3.2.9
   (1R,2S)-naphthalene 1,2-oxide + H2O → 1,2-dihydronaphthalene-1,2-diol  (cytosol)
   Genes: EPHX1

27. MAR07005, EC 1.3.1.20
   1,2-dihydronaphthalene-1,2-diol + NADP+ → H+ + NADPH + naphthalene-1,2-diol  (cytosol)
   Genes: DHDH or AKR1C2 or AKR1C1 or AKR1C3 or AKR1C4

28. MAR07006
   naphthalene-1,2-diol → 1,2-naphthoquinone + 2 H+  (cytosol)

29. MAR07007
   1,2-dihydronaphthalene-1,2-diol + H+ + NADPH + O2 → 1,2-dihydroxy-3,4-epoxy-1,2,3,4-tetrahydronaphthalene + H2O + NADP+  (cytosol)

30. MAR07008
   (1R,2S)-naphthalene 1,2-oxide → 1-naphthol  (cytosol)

31. MAR07009
   1-naphthol + H+ + NADPH + O2 → 1,4-dihydroxynaphthalene + H2O + NADP+  (cytosol)

32. MAR07010
   1,4-dihydroxynaphthalene → 1,4-naphthoquinone + 2 H+  (cytosol)

33. MAR07011
   (1R,2S)-naphthalene 1,2-oxide → 2-naphthol  (cytosol) Closed in the default model.

34. MAR07012
   2-naphthol + H+ + NADPH + O2 → H2O + NADP+ + naphthalene-1,2-diol  (cytosol) Closed in the default model.

35. MAR07002, EC 1.14.14.1
   H+ + NADPH + naphthalene + O2 → (1S,2R)-naphthalene 1,2-oxide + H2O + NADP+  (cytosol)
   Genes: CYP3A43 or CYP3A5 or CYP2C18 or CYP1B1 or CYP2C9 or CYP2C8 or CYP1A1 or CYP3A4 or CYP3A7 or CYP2C19 or CYP3A7-CYP3A51P

36. MAR07014, EC 3.3.2.9
   (1S,2R)-naphthalene 1,2-oxide + H2O → 1,2-dihydronaphthalene-1,2-diol  (cytosol)
   Genes: EPHX1

37. MAR07015
   (1S,2R)-naphthalene 1,2-oxide → 1-naphthol  (cytosol) Closed in the default model.

38. MAR07016
   (1S,2R)-naphthalene 1,2-oxide → 2-naphthol  (cytosol) Closed in the default model.

39. MAR07017, EC 1.14.14.1
   aflatoxin B1 + H+ + NADPH + O2 → aflatoxin Q1 + H2O + NADP+  (cytosol)
   Genes: CYP3A43 or CYP3A5 or CYP2C18 or CYP1B1 or CYP2C9 or CYP2C8 or CYP1A1 or CYP3A4 or CYP3A7 or CYP2C19

40. MAR07018, EC 1.14.14.1
   aflatoxin B1 + H+ + NADPH + O2 → aflatoxin M1 + H2O + NADP+  (cytosol)
   Genes: CYP1A2

41. MAR07019, EC 1.14.14.1
   aflatoxin M1 + H+ + NADPH + O2 ⇌ aflatoxin M1-8,9-epoxide + H2O + NADP+  (cytosol)
   Genes: CYP3A43 or CYP3A5 or CYP2C18 or CYP1B1 or CYP2C9 or CYP2C8 or CYP1A1 or CYP3A4 or CYP3A7 or CYP2C19

42. MAR07020, EC 1.14.14.1
   aflatoxin B1 + H+ + NADPH + O2 → aflatoxin B1-endo-8,9-epoxide + H2O + NADP+  (cytosol)
   Genes: CYP1A2

43. MAR07021, EC 1.14.14.1
   aflatoxin B1 + H+ + NADPH + O2 → aflatoxin B1-exo-8,9-epoxide + H2O + NADP+  (cytosol)
   Genes: CYP3A43 or CYP3A5 or CYP2C18 or CYP1B1 or CYP2C9 or CYP2C8 or CYP1A1 or CYP3A4 or CYP3A7 or CYP2C19 or CYP3A7-CYP3A51P Closed in the default model.

44. MAR07023, EC 3.3.2.9
   aflatoxin B1-exo-8,9-epoxide + H2O → aflatoxin B1 diol  (cytosol)
   Genes: EPHX1

45. MAR07024
   aflatoxin B1 diol → aflatoxin B1 dialdehyde + H+  (cytosol)

46. MAR07025, EC 1.1.1.11
   aflatoxin B1 dialdehyde + 2 H+ → 1,2,3,4-tetrahydro-alpha,7-dihydroxy-beta-(hydroxymethyl)-9-methoxy-3,4-dioxocyclopenta[c][1]benzopyran-6-propanal  (cytosol)
   Genes: AKR7A2 or AKR7A3

47. MAR07026, EC 1.1.1.11
   1,2,3,4-tetrahydro-alpha,7-dihydroxy-beta-(hydroxymethyl)-9-methoxy-3,4-dioxocyclopenta[c][1]benzopyran-6-propanal + 3 H+ → 6-[2,3-dihydroxy-1-(hydroxymethyl)propyl]-1,2-dihydro-7-hydroxy-9-methoxy-cyclopenta[c][1]benzopyran-3,4-dione  (cytosol)
   Genes: AKR7A2 or AKR7A3

48. MAR07027, EC 1.1.1.11
   aflatoxin B1 dialdehyde + 2 H+ → alpha-(1,2-dihydroxyethyl)-1,2,3,4-tetrahydro-7-hydroxy-9-methoxy-3,4-dioxocyclopenta[c][1]benzopyran-6-acetaldehyde  (cytosol)
   Genes: AKR7A2 or AKR7A3

49. MAR07028, EC 1.1.1.11
   alpha-(1,2-dihydroxyethyl)-1,2,3,4-tetrahydro-7-hydroxy-9-methoxy-3,4-dioxocyclopenta[c][1]benzopyran-6-acetaldehyde + 3 H+ → 6-[2,3-dihydroxy-1-(hydroxymethyl)propyl]-1,2-dihydro-7-hydroxy-9-methoxy-cyclopenta[c][1]benzopyran-3,4-dione  (cytosol)
   Genes: AKR7A2 or AKR7A3

50. MAR07030, EC 1.14.14.1
   H+ + NADPH + O2 + trichloroethene → H2O + NADP+ + TAG epoxide  (cytosol)
   Genes: CYP3A43 or CYP3A5 or CYP2C18 or CYP1B1 or CYP2C9 or CYP2C8 or CYP1A1 or CYP3A4 or CYP3A7 or CYP2C19 or CYP3A7-CYP3A51P

51. MAR07031
   TAG epoxide → dichloroacetyl chloride  (cytosol)

52. MAR07032
   dichloroacetyl chloride + 2 NADPH + O2 → chloride + dichloroacetate + H2O + 2 NADP+  (cytosol)

53. MAR07033, EC 1.14.14.1
   H+ + NADPH + O2 + trichloroethene → chloral + H2O + NADP+  (cytosol)
   Genes: CYP3A43 or CYP3A5 or CYP2C18 or CYP1B1 or CYP2C9 or CYP2C8 or CYP1A1 or CYP3A4 or CYP3A7 or CYP2C19 or CYP3A7-CYP3A51P

54. MAR07034
   chloral + H2O → chloral hydrate  (cytosol)

55. MAR07035, EC 1.2.1.5
   chloral hydrate + NAD+ → 2 H+ + NADH + trichloroacetate  (cytosol)
   Genes: ALDH3B1 or ALDH3A1 or ALDH3B2 or ALDH1A3 Closed in the default model.

56. MAR07037
   NADPH + trichloroacetate → chloride + dichloroacetate + NADP+  (cytosol) Closed in the default model.

57. MAR07038, EC 1.1.1.1
   chloral hydrate + H+ + NADH → H2O + NAD+ + trichloroethanol  (cytosol)
   Genes: ADHFE1 or ADH6 or ADH1A or ADH7 or ADH1B or ADH5 or ADH4 or ADH1C

58. MAR07036, EC 1.14.14.1
   H+ + 2 NADPH + 2 O2 + trichloroethanol → 3 H2O + 2 NADP+ + trichloroacetate  (cytosol)
   Genes: CYP3A43 or CYP3A5 or CYP2C18 or CYP1B1 or CYP2C9 or CYP2C8 or CYP1A1 or CYP3A4 or CYP3A7 or CYP2C19 or CYP3A7-CYP3A51P Closed in the default model.

59. MAR07039, EC 2.4.1.17
   trichloroethanol + UDP-glucuronate → H+ + trichloroethanol glucuronide + UDP  (cytosol)
   Genes: UGT2B10 or UGT2A3 or UGT2B28 or UGT3A1 or UGT2B4 or UGT1A6 or UGT3A2 or UGT2B7 or UGT2A1 or UGT2B15 or UGT2B17 or UGT2B11 or UGT1A5 or UGT1A9 or UGT1A1 or UGT1A8 or UGT1A10 or UGT1A3 or UGT1A7 or UGT1A4

60. MAR07040, EC 1.14.14.1
   bromobenzene + H+ + NADPH + O2 → bromobenzene-3,4-oxide + H2O + NADP+  (cytosol)
   Genes: CYP3A43 or CYP3A5 or CYP2C18 or CYP1B1 or CYP2C9 or CYP2C8 or CYP1A1 or CYP3A4 or CYP3A7 or CYP2C19 or CYP3A7-CYP3A51P

61. MAR07042, EC 3.3.2.9
   bromobenzene-3,4-oxide + H2O → bromobenzene-3,4-dihydrodiol  (cytosol)
   Genes: EPHX1

62. MAR07047
   bromobenzene-3,4-dihydrodiol → 4-bromocatechol + 2 H+  (cytosol)

63. MAR07046
   4-bromocatechol → 4-bromo-3,5-cyclohexadiene-1,2-dione + 2 H+  (cytosol)

64. MAR07043
   bromobenzene-3,4-oxide → 4-bromophenol  (cytosol) Closed in the default model.

65. MAR07044, EC 1.14.14.1
   4-bromophenol + H+ + NADPH + O2 → 4-bromophenol-2,3-epoxide + H2O + NADP+  (cytosol)
   Genes: CYP2E1 Closed in the default model.

66. MAR07045
   4-bromophenol-2,3-epoxide → 4-bromocatechol  (cytosol) Closed in the default model.

67. MAR07048, EC 1.14.14.1
   bromobenzene + H+ + NADPH + O2 ⇌ bromobenzene-2,3-oxide + H2O + NADP+  (cytosol)
   Genes: CYP3A43 or CYP3A5 or CYP2C18 or CYP1B1 or CYP2C9 or CYP2C8 or CYP1A1 or CYP3A4 or CYP3A7 or CYP2C19 or CYP3A7-CYP3A51P

68. MAR07049
   2-bromophenol ⇌ bromobenzene-2,3-oxide  (cytosol)

69. MAR07052, EC 1.14.14.1
   7,12-dimethylbenz[a]anthracene + H+ + NADPH + O2 → 1a,11b-dihydro-4,9-dimethylbenz[a]anthra[3,4-b]oxirene + H2O + NADP+  (cytosol)
   Genes: CYP1B1

70. MAR07055, EC 3.3.2.9
   1a,11b-dihydro-4,9-dimethylbenz[a]anthra[3,4-b]oxirene + H2O → trans-3,4-dihydro-3,4-dihydroxy-7,12-dimethylbenz[a]anthracene  (cytosol)
   Genes: EPHX1

71. MAR07056, EC 1.14.14.1
   H+ + NADPH + O2 + trans-3,4-dihydro-3,4-dihydroxy-7,12-dimethylbenz[a]anthracene → (1aalpha,2beta,3alpha,11calpha)-1a,2,3,11c-tetrahydro-6,11-dimethylbenzo[6,7]phenanthro[3,4-b]oxirene-2,3-diol + H2O + NADP+  (cytosol)
   Genes: CYP3A43 or CYP3A5 or CYP2C18 or CYP1B1 or CYP2C9 or CYP2C8 or CYP1A1 or CYP3A4 or CYP3A7 or CYP2C19 or CYP3A7-CYP3A51P

72. MAR07053, EC 1.14.14.1
   7,12-dimethylbenz[a]anthracene + H+ + NADPH + O2 → 7-hydroxymethyl-12-methylbenz[a]anthracene + H2O + NADP+  (cytosol)
   Genes: CYP3A43 or CYP3A5 or CYP2C18 or CYP1B1 or CYP2C9 or CYP2C8 or CYP1A1 or CYP3A4 or CYP3A7 or CYP2C19

73. MAR07057, EC 2.8.2.14
   7-hydroxymethyl-12-methylbenz[a]anthracene + PAPS → 7-hydroxymethyl-12-methylbenz[a]anthracene sulfate + PAP  (cytosol)
   Genes: SULT2A1

74. MAR07054, EC 1.14.14.1
   7,12-dimethylbenz[a]anthracene + H+ + NADPH + O2 → 7,12-dimethylbenz[a]anthracene 5,6-oxide + H2O + NADP+  (cytosol)
   Genes: CYP3A43 or CYP3A5 or CYP2C18 or CYP1B1 or CYP2C9 or CYP2C8 or CYP1A1 or CYP3A4 or CYP3A7 or CYP2C19 or CYP3A7-CYP3A51P

75. MAR07058, EC 3.3.2.9
   7,12-dimethylbenz[a]anthracene 5,6-oxide + H2O → trans-5,6-dihydro-5,6-dihydroxy-7,12-dimethylbenz[a]anthracene  (cytosol)
   Genes: EPHX1

76. MAR07059, EC 1.1.1.146, 1.1.1.184, 1.3.1.20
   4-(n-nitrosomethylamino)-1-(3-pyridyl)-1-butanone + H+ + NADPH → 4-(methylnitrosamino)-1-(3-pyridyl)-1-butanol + NADP+  (cytosol)
   Genes: DHDH or HSD11B1 or AKR1C2 or CBR1 or CBR3 or AKR1C1 or AKR1C3 or AKR1C4

77. MAR07063
   4-(methylnitrosamino)-1-(3-pyridyl)-1-butanol + H+ + NADPH + O2 → 1-(methylnitrosoamino)-4-(3-pyridinyl)-1,4-butanediol + H2O + NADP+  (cytosol)
   Genes: CYP2A13

78. MAR07073
   1-(methylnitrosoamino)-4-(3-pyridinyl)-1,4-butanediol → 5-(3-pyridyl)-2-hydroxytetrahydrofuran + N-nitrosomethanamine  (cytosol)

79. MAR07074
   5-(3-pyridyl)-2-hydroxytetrahydrofuran + NADPH + O2 → gamma-hydroxy-3-pyridinebutanoate + H2O + NADP+  (cytosol)

80. MAR07064
   4-(methylnitrosamino)-1-(3-pyridyl)-1-butanol + H+ + NADPH + O2 → alpha-[3-[(hydroxymethyl)nitrosoamino]propyl]-3-pyridinemethanol + H2O + NADP+  (cytosol)
   Genes: CYP2A13 Closed in the default model.

81. MAR07077
   alpha-[3-[(hydroxymethyl)nitrosoamino]propyl]-3-pyridinemethanol → alpha-[3-(nitrosoamino)propyl]-3-pyridinemethanol + formaldehyde  (cytosol) Closed in the default model.

82. MAR07075
   alpha-[3-(nitrosoamino)propyl]-3-pyridinemethanol → 1-(3-pyridinyl)-1,4-butanediol + nitrogen  (cytosol) Closed in the default model.

83. MAR07076
   1-(3-pyridinyl)-1,4-butanediol + NADPH + O2 → gamma-hydroxy-3-pyridinebutanoate + 2 H+ + H2O + NADP+  (cytosol) Closed in the default model.

84. MAR07065, EC 2.4.1.17
   4-(methylnitrosamino)-1-(3-pyridyl)-1-butanol + UDP-glucuronate → 4-(methylnitrosamino)-1-(3-pyridyl)-1-butanol glucuronide + UDP  (cytosol)
   Genes: UGT2B10 or UGT2A3 or UGT2B28 or UGT3A1 or UGT2B4 or UGT1A6 or UGT3A2 or UGT2B7 or UGT2A1 or UGT2B15 or UGT2B17 or UGT2B11 or UGT1A5 or UGT1A9 or UGT1A1 or UGT1A8 or UGT1A10 or UGT1A3 or UGT1A7 or UGT1A4

85. MAR07066, EC 2.4.1.17
   4-(methylnitrosamino)-1-(3-pyridyl)-1-butanol + UDP-glucuronate → NNAL-N-glucuronide + UDP  (cytosol)
   Genes: UGT2B10 or UGT2A3 or UGT2B28 or UGT3A1 or UGT2B4 or UGT1A6 or UGT3A2 or UGT2B7 or UGT2A1 or UGT2B15 or UGT2B17 or UGT2B11 or UGT1A5 or UGT1A9 or UGT1A1 or UGT1A8 or UGT1A10 or UGT1A3 or UGT1A7 or UGT1A4

86. MAR07067
   4-(methylnitrosamino)-1-(3-pyridyl)-1-butanol + H+ + NADPH + O2 → 4-(methylnitrosamino)-1-(3-pyridyl-N-oxide)-1-butanol + H2O + NADP+  (cytosol)

87. MAR07060, EC 1.14.14.1
   4-(n-nitrosomethylamino)-1-(3-pyridyl)-1-butanone + H+ + NADPH + O2 → 4-[(hydroxymethyl)nitrosoamino]-1-(3-pyridinyl)-1-butanone + H2O + NADP+  (cytosol)
   Genes: CYP3A43 or CYP3A5 or CYP2C18 or CYP1B1 or CYP2C9 or CYP2C8 or CYP1A1 or CYP3A4 or CYP3A7 or CYP2C19 or CYP3A7-CYP3A51P

88. MAR07068
   4-[(hydroxymethyl)nitrosoamino]-1-(3-pyridinyl)-1-butanone → 4-(nitrosoamino)-1-(3-pyridinyl)-1-butanone + formaldehyde  (cytosol)

89. MAR07069
   4-(nitrosoamino)-1-(3-pyridinyl)-1-butanone → 4-hydroxy-1-(3-pyridinyl)-1-butanone + nitrogen  (cytosol)

90. MAR07070
   4-hydroxy-1-(3-pyridinyl)-1-butanone + NADPH + O2 → 3-succinoylpyridine + H+ + H2O + NADP+  (cytosol)

91. MAR07061, EC 1.14.14.1
   4-(n-nitrosomethylamino)-1-(3-pyridyl)-1-butanone + H+ + NADPH + O2 → 4-hydroxy-4-(methylnitrosoamino)-1-(3-pyridinyl)-1-butanone + H2O + NADP+  (cytosol)
   Genes: CYP2D6 or CYP2E1 or CYP2A13 or CYP2A7 or CYP2A6 Closed in the default model.

92. MAR07071
   4-hydroxy-4-(methylnitrosoamino)-1-(3-pyridinyl)-1-butanone → 4-oxo-1-(3-pyridyl)-1-butanone + N-nitrosomethanamine  (cytosol) Closed in the default model.

93. MAR07072
   4-oxo-1-(3-pyridyl)-1-butanone + H+ + NADPH + O2 → 3-succinoylpyridine + H2O + NADP+  (cytosol) Closed in the default model.

94. MAR07062
   4-(n-nitrosomethylamino)-1-(3-pyridyl)-1-butanone + H+ + NADPH + O2 → 4-(methylnitrosamino)-1-(1-oxido-3-pyridinyl)-1-butanone + H2O + NADP+  (cytosol)

95. MAR07078, EC 1.14.14.1
   1-nitronaphthalene + 2 H+ + NADPH + O2 → 1-nitronaphthalene-5,6-oxide + H2O + NADP+  (cytosol)
   Genes: CYP3A43 or CYP3A5 or CYP2C18 or CYP1B1 or CYP2C9 or CYP2C8 or CYP1A1 or CYP3A4 or CYP3A7 or CYP2C19 or CYP3A7-CYP3A51P

96. MAR07081, EC 3.3.2.9
   1-nitronaphthalene-5,6-oxide + H2O → 1-nitro-5,6-dihydroxy-dihydronaphthalene  (cytosol)
   Genes: EPHX1

97. MAR07082, EC 1.14.14.1
   1-nitronaphthalene + 2 H+ + NADPH + O2 → 1-nitronaphthalene-7,8-oxide + H2O + NADP+  (cytosol)
   Genes: CYP3A43 or CYP3A5 or CYP2C18 or CYP1B1 or CYP2C9 or CYP2C8 or CYP1A1 or CYP3A4 or CYP3A7 or CYP2C19 or CYP3A7-CYP3A51P

98. MAR07085
   1-nitronaphthalene + 3 H+ → 1-nitrosonaphthalene + H2O  (cytosol)

99. MAR07086
   1-nitrosonaphthalene + 2 H+ → N-hydroxy-1-aminonaphthalene  (cytosol)

100. MAR07087
   2 H+ + N-hydroxy-1-aminonaphthalene → 1-naphthylamine + H2O  (cytosol)

101. MAR07088, EC 1.14.14.1
   1,1-dichloroethylene + H+ + NADPH + O2 → 2,2-dichloroacetaldehyde + H2O + NADP+  (cytosol)
   Genes: CYP3A43 or CYP3A5 or CYP2C18 or CYP1B1 or CYP2C9 or CYP2C8 or CYP1A1 or CYP3A4 or CYP3A7 or CYP2C19 or CYP3A7-CYP3A51P

102. MAR07090
   2,2-dichloroacetaldehyde + H2O → 2,2-dichloro-1,1-ethanediol  (cytosol)

103. MAR07099, EC 1.14.14.1
   1,2-dibromoethane + NADPH + O2 → 2-bromoacetaldehyde + H2O + hydrobromic acid + NADP+  (cytosol)
   Genes: CYP2E1 Closed in the default model.

104. MAR07688, EC 2.8.2.1
   PAPS + PNP → 4-nitrophenyl-sulfate + H+ + PAP  (cytosol)
   Genes: SULT1A1 or SULT1A2 or SULT1A4 or SULT1A3 Closed in the default model.

105. MAR08032, EC 1.14.13.-
   debrisoquin + H+ + NADPH + O2 → 4-hydroxy-debrisoquine + H2O + NADP+  (cytosol)
   Genes: CYP2C9 or CYP2C19

106. MAR08034, EC 1.14.13.-
   H+ + NADPH + O2 + PNP → 4-nitrocatechol + H2O + NADP+  (cytosol)
   Genes: CYP2E1 Closed in the default model.

107. MAR08036, EC 1.14.15.3
   H+ + lauric acid + NADPH + O2 → 12-hydroxydodecanoic acid + H2O + NADP+  (cytosol)
   Genes: CYP4A22 or CYP4A11 Closed in the default model.

108. MAR08037, EC 1.14.15.3
   H+ + myristic acid + NADPH + O2 → 14-hydroxytetradecanoic acid + H2O + NADP+  (cytosol)
   Genes: CYP4A22 or CYP4A11 Closed in the default model.

109. MAR08038, EC 1.14.15.3
   H+ + NADPH + O2 + palmitate → 16-hydroxyhexadecanoic acid + H2O + NADP+  (cytosol)
   Genes: CYP4A22 or CYP4A11 Closed in the default model.

110. MAR08040, EC 1.14.14.1
   coumarin + H+ + NADPH + O2 → H2O + NADP+ + umbelliferone  (cytosol)
   Genes: CYP2A13 or CYP2A7 or CYP2A6 Closed in the default model.

111. MAR08043, EC 1.14.14.1
   antipyrine + H+ + NADPH + 0.5 O2 → edaravone + methanol + NADP+  (cytosol)
   Genes: CYP2C18

112. MAR08046, EC 1.14.13.-
   H+ + NADPH + O2 + omeprazole → 5-hydroxy-omeprazole + H2O + NADP+  (cytosol)
   Genes: CYP2C19

113. MAR08049, EC 1.14.14.1
   H+ + NADPH + O2 + paclitaxel → 6-hydroxypaclitaxel + H2O + NADP+  (cytosol)
   Genes: CYP2C8 Closed in the default model.

114. MAR08052, EC 1.14.13.-
   H+ + NADPH + O2 + tolbutamide → 4-hydroxy-tolbutamide + H2O + NADP+  (cytosol)
   Genes: CYP2C9 Closed in the default model.

115. MAR08055, EC 1.14.13.32
   H+ + NADPH + nifedipine + O2 → H2O + hydroxy-nifedipine + NADP+  (cytosol)
   Genes: CYP3A4 Closed in the default model.

116. MAR08059, EC 1.14.14.1
   ebastine + H+ + NADPH + O2 → H2O + hydroxylated-ebastine + NADP+  (endoplasmic reticulum)
   Genes: CYP4F12

117. MAR08596, EC 1.14.13.80
   H+ + limonene + NADPH + O2 → (-)-trans-carveol + H2O + NADP+  (cytosol)
   Genes: CYP2C9 or CYP2C19

118. MAR08598
   H+ + limonene + NADPH + O2 → H2O + NADP+ + perillyl alcohol  (cytosol)
   Genes: CYP2C9 or CYP2C19 Closed in the default model.

119. MAR08601
   (+)-alpha-pinene + H+ + NADPH + O2 → alpha-pinene-oxide + H2O + NADP+  (cytosol)
   Genes: CYP2C9 or CYP2C19 Closed in the default model.

120. MAR09569, EC 3.1.3.1, 3.1.3.2, 3.1.3.41
   4-nitrophenyl-phosphate + H2O → Pi + PNP  (extracellular)
   Genes: ALDH3B1 or ACP3 or ACP5 or ACP2 or ACP4 or ACP1 or PXYLP1 or ALPL or ACP6 or ALPP or ALPG or ALPI or ALDH1A3
   Evidence: PMID 11797369, 1730777, 388794 Closed in the default model.

Boundary reactions, extracellular, closed by default: lovastatin-hydroxyacid form; pitavastatin-M13.

Genes: CYP3A43, CYP3A5, CYP2C18, CYP1B1, CYP2C9, CYP2C8, CYP1A1, CYP3A4, CYP3A7, CYP2C19, CYP3A7-CYP3A51P, MGST1, GSTO2, GSTP1, MGST2, GSTT2, GSTM1, GSTM5, GSTM3, MGST3, GSTO1, GSTM4, GSTA4, GSTA3, GSTA5, GSTK1, GSTM2, GSTA1, GSTA2, EPHX1, DHDH, AKR1C2, AKR1C1, AKR1C3, AKR1C4, CYP1A2, AKR7A2, AKR7A3, ALDH3B1, ALDH3A1, ALDH3B2, ALDH1A3, ADHFE1, ADH6, ADH1A, ADH7, ADH1B, ADH5, ADH4, ADH1C, UGT2B10, UGT2A3, UGT2B28, UGT3A1, UGT2B4, UGT1A6, UGT3A2, UGT2B7, UGT2A1, UGT2B15, UGT2B17, UGT2B11, UGT1A5, UGT1A9, UGT1A1, UGT1A8, UGT1A10, UGT1A3, UGT1A7, UGT1A4, CYP2E1, SULT2A1, HSD11B1, CBR1, CBR3, CYP2D6, CYP2A13, CYP2A7, CYP2A6, GSTT2B, SULT1A1, SULT1A2, SULT1A4, SULT1A3, CYP4A22, CYP4A11, CYP4F12, ACP3, ACP5, ACP2, ACP4, ACP1, PXYLP1, ALPL, ACP6, ALPP, ALPG, ALPI